Biosynthesis of secondary metabolites - Terrisporobacter hibernicus (part 2 of 2)
KEGG pathway tem01110
Organism: Terrisporobacter hibernicus (Prokaryotes > Bacteria > Clostridia > Terrisporobacter)
Derived from the reference map by orthology, which does not show that the pathway is active here.
Only part of this genome's gene assignments is listed here.

[Further reactions]
trans,trans-Farnesyl diphosphate <=> di-trans,poly-cis-Undecaprenyl diphosphate. trans,trans-Farnesyl diphosphate + 8 Isopentenyl diphosphate <=> di-trans,poly-cis-Undecaprenyl diphosphate + 8 Diphosphate (R06447, EC 2.5.1.31). Catalysed by undecaprenyl diphosphate synthase: JW646_02520, JW646_18905.
Acyl-carrier protein + Malonyl-CoA <=> Malonyl-[acyl-carrier protein]. Malonyl-CoA + Acyl-carrier protein <=> CoA + Malonyl-[acyl-carrier protein] (R01626, EC 2.3.1.39). Catalysed by [acyl-carrier-protein] S-malonyltransferase: fabD (JW646_06560).
Acetyl-CoA <=> Malonyl-CoA. ATP + Acetyl-CoA + HCO3- <=> ADP + Orthophosphate + Malonyl-CoA (R00742, EC 6.4.1.2). Catalysed by acetyl-CoA carboxylase, biotin carboxylase subunit: JW646_06535, JW646_13950; acetyl-CoA carboxylase carboxyl transferase subunit alpha: JW646_06525; acetyl-CoA carboxylase carboxyl transferase subunit beta: accD (JW646_06530); acetyl-CoA carboxylase biotin carboxyl carrier protein: accB (JW646_06545), accB (JW646_13945).
cis-beta-D-Glucosyl-2-hydroxycinnamate <=> cis-2-Hydroxycinnamate. cis-beta-D-Glucosyl-2-hydroxycinnamate + H2O <=> cis-2-Hydroxycinnamate + D-Glucose (R04998, EC 3.2.1.21). Catalysed by beta-glucosidase: JW646_05810.
Malonyl-CoA <=> Dodecanoyl-[acyl-carrier protein]. Malonyl-CoA + Acetyl-CoA <=> Dodecanoyl-[acyl-carrier protein] (R11671). Catalysed by 3-oxoacyl-[acyl-carrier protein] reductase: fabG (JW646_06555), JW646_12210, fabG (JW646_18090); [acyl-carrier-protein] S-malonyltransferase: fabD.
L-Aspartate <=> Oxaloacetate. L-Aspartate + 2-Oxoglutarate <=> Oxaloacetate + L-Glutamate (R00355, EC 2.6.1.1). Catalysed by aspartate aminotransferase: JW646_03050, JW646_09835, JW646_15270.
Pyruvate <=> Phosphoenolpyruvate. ATP + Pyruvate <=> ADP + Phosphoenolpyruvate (R00200, EC 2.7.1.40). Catalysed by pyruvate kinase: pyk (JW646_07210), pyk (JW646_07850).
Pyruvate <=> Acetyl-CoA. Pyruvate + CoA + NAD+ <=> Acetyl-CoA + CO2 + NADH + H+ (R00209, EC 1.2.1.104). Catalysed by dihydrolipoyl dehydrogenase: lpdA.
Pyruvate <=> Acetyl-CoA. 2 Reduced ferredoxin + Acetyl-CoA + CO2 + 2 H+ <=> 2 Oxidized ferredoxin + Pyruvate + CoA (R01196, EC 1.2.7.1, 1.2.7.11). Catalysed by 2-oxoglutarate/2-oxoacid ferredoxin oxidoreductase subunit alpha: vorB (JW646_04495), JW646_10045; 2-oxoglutarate/2-oxoacid ferredoxin oxidoreductase subunit beta: JW646_04490, JW646_10050; pyruvate-ferredoxin/flavodoxin oxidoreductase: nifJ (JW646_03875).
Sinapyl alcohol <=> Syringyl lignin (R03919, EC 1.11.1.21). Catalysed by catalase-peroxidase: katG (JW646_16370).
L-Tyrosine <=> 3-(4-Hydroxyphenyl)pyruvate. L-Tyrosine + 2-Oxoglutarate <=> 3-(4-Hydroxyphenyl)pyruvate + L-Glutamate (R00734, EC 2.6.1.1, 2.6.1.57, 2.6.1.9). Catalysed by aspartate aminotransferase: JW646_03050, JW646_09835, JW646_15270; histidinol-phosphate aminotransferase: hisC; aromatic-amino-acid transaminase: JW646_11600.
Coniferyl alcohol <=> Guaiacyl lignin (R02596, EC 1.11.1.21). Catalysed by catalase-peroxidase: katG.
4-Coumaryl alcohol <=> p-Hydroxyphenyl lignin (R04007, EC 1.11.1.21). Catalysed by catalase-peroxidase: katG.
Dimethylallyl diphosphate <=> tRNA containing 6-isopentenyladenosine. Dimethylallyl diphosphate + tRNA adenine <=> Diphosphate + tRNA containing 6-isopentenyladenosine (R01122, EC 2.5.1.75). Catalysed by tRNA dimethylallyltransferase: miaA (JW646_18175).
Dimethylallyl diphosphate <=> 1-Hydroxy-2-methyl-2-butenyl 4-diphosphate. Dimethylallyl diphosphate + 2 Oxidized ferredoxin + H2O <=> 1-Hydroxy-2-methyl-2-butenyl 4-diphosphate + 2 Reduced ferredoxin + 2 H+ (R08210, EC 1.17.7.4). Catalysed by 4-hydroxy-3-methylbut-2-en-1-yl diphosphate reductase: JW646_18795.
2-Oxoglutarate <=> Succinyl-CoA. 2 Reduced ferredoxin + Succinyl-CoA + CO2 + 2 H+ <=> 2 Oxidized ferredoxin + 2-Oxoglutarate + CoA (R01197, EC 1.2.7.11, 1.2.7.3). Catalysed by 2-oxoglutarate/2-oxoacid ferredoxin oxidoreductase subunit alpha: vorB, JW646_10045; 2-oxoglutarate/2-oxoacid ferredoxin oxidoreductase subunit beta: JW646_04490, JW646_10050; 2-oxoglutarate ferredoxin oxidoreductase subunit delta: JW646_04500, JW646_10040; 2-oxoglutarate ferredoxin oxidoreductase subunit gamma: JW646_04485, JW646_10055.
2-Oxoglutarate <=> Succinyl-CoA. 2-Oxoglutarate + CoA + NAD+ <=> Succinyl-CoA + CO2 + NADH + H+ (R08549, EC 1.2.1.105). Catalysed by dihydrolipoyl dehydrogenase: lpdA.
L-Glutamate <=> 2-Oxoglutarate. 2 L-Glutamate + NADP+ <=> L-Glutamine + 2-Oxoglutarate + NADPH + H+ (R00114, EC 1.4.1.13). Catalysed by glutamate synthase (NADPH) small chain: JW646_12125.
Uroporphyrinogen I <=> Coproporphyrinogen I. Uroporphyrinogen I <=> Coproporphyrinogen I + 4 CO2 (R04972, EC 4.1.1.37). Catalysed by uroporphyrinogen decarboxylase: JW646_06640, JW646_15605, JW646_16045.
3-Phospho-D-glycerate <=> 3-Phospho-D-glyceroyl phosphate. ATP + 3-Phospho-D-glycerate <=> ADP + 3-Phospho-D-glyceroyl phosphate (R01512, EC 2.7.2.3). Catalysed by phosphoglycerate kinase: JW646_07230.
3-Phospho-D-glycerate <=> 3-Phosphonooxypyruvate. 3-Phospho-D-glycerate + NAD+ <=> 3-Phosphonooxypyruvate + NADH + H+ (R01513, EC 1.1.1.95). Catalysed by D-3-phosphoglycerate dehydrogenase / 2-oxoglutarate reductase: JW646_05440.
L-Serine <=> Pyruvate. L-Serine <=> Pyruvate + Ammonia (R00220, EC 4.3.1.17, 4.3.1.19). Catalysed by L-serine dehydratase: JW646_07430; threonine dehydratase: ilvA (JW646_11425), ilvA (JW646_19000).
L-Serine <=> O-Phospho-L-serine. O-Phospho-L-serine + H2O <=> L-Serine + Orthophosphate (R00582, EC 3.1.3.3). Catalysed by phosphoserine phosphatase: JW646_18815.
L-Cystathionine <=> L-Homocysteine. L-Cystathionine + H2O <=> L-Homocysteine + Ammonia + Pyruvate (R01286, EC 4.4.1.13). Catalysed by cysteine-S-conjugate beta-lyase: JW646_07290.
L-Homocysteine <=> L-Methionine. 5-Methyltetrahydrofolate + L-Homocysteine <=> Tetrahydrofolate + L-Methionine (R00946, EC 2.1.1.13). Catalysed by 5-methyltetrahydrofolate--homocysteine methyltransferase: JW646_09660.
2-Oxo-5-methylthiopentanoic acid <=> Homomethionine. 2-Oxo-5-methylthiopentanoic acid + L-Amino acid <=> Homomethionine + 2-Oxo acid (R08622, EC 2.6.1.-). Catalysed by branched-chain amino acid aminotransferase: JW646_12720.
2-Phospho-D-glycerate <=> Phosphoenolpyruvate. 2-Phospho-D-glycerate <=> Phosphoenolpyruvate + H2O (R00658, EC 4.2.1.11). Catalysed by enolase 1/2/3: eno (JW646_07215).
2-Phospho-D-glycerate <=> 3-Phospho-D-glycerate (R01518, EC 5.4.2.12). Catalysed by 2,3-bisphosphoglycerate-independent phosphoglycerate mutase: gpmI (JW646_07220).
Ammonia <=> L-Glutamine. L-Glutamine + H2O <=> L-Glutamate + Ammonia (R00256, EC 3.5.1.2, 6.3.5.5). Catalysed by glutaminase: glsA (JW646_10670); carbamoyl-phosphate synthase large subunit: carB; carbamoyl-phosphate synthase small subunit: carA.
L-Proline <=> (S)-1-Pyrroline-5-carboxylate. L-Proline + NAD+ <=> (S)-1-Pyrroline-5-carboxylate + NADH + H+ (R01248, EC 1.5.1.2). Catalysed by pyrroline-5-carboxylate reductase: proC (JW646_00590), proC (JW646_02445).
L-Proline <=> (S)-1-Pyrroline-5-carboxylate. L-Proline + NADP+ <=> (S)-1-Pyrroline-5-carboxylate + NADPH + H+ (R01251, EC 1.5.1.2). Catalysed by pyrroline-5-carboxylate reductase: proC.
ATP + Glycerol <=> ADP + sn-Glycerol 3-phosphate (R00847, EC 2.7.1.30). Catalysed by glycerol kinase: glpK (JW646_15450).
Links Glycerol and Glycerone. Glycerol + NAD+ <=> Glycerone + NADH + H+ (R01034, EC 1.1.1.6). Catalysed by glycerol dehydrogenase: JW646_17500.
ATP + Glycerone <=> ADP + Glycerone phosphate (R01011, EC 2.7.1.29). Catalysed by triose/dihydroxyacetone kinase / FAD-AMP lyase (cyclizing): dhaK (JW646_17505).
ADP <=> ATP. ATP + H2O <=> ADP + Orthophosphate (R00086, EC 3.6.1.15). Catalysed by nucleoside-triphosphatase: JW646_19505.
Phosphatidate <=> CDP-diacylglycerol. CTP + Phosphatidate <=> Diphosphate + CDP-diacylglycerol (R01799, EC 2.7.7.41). Catalysed by phosphatidate cytidylyltransferase: JW646_02515.
Phosphatidate <=> 1-Acyl-sn-glycerol 3-phosphate. Phosphatidate + CoA <=> 1-Acyl-sn-glycerol 3-phosphate + Acyl-CoA (R02241, EC 2.3.1.51). Catalysed by 1-acyl-sn-glycerol-3-phosphate acyltransferase: JW646_17465, JW646_18800.
Phosphatidylcholine <=> 1,2-Diacyl-sn-glycerol. Phosphatidylcholine + H2O <=> 1,2-Diacyl-sn-glycerol + Choline phosphate (R01312, EC 3.1.4.3). Catalysed by phospholipase C: JW646_11075.
1,2-Diacyl-sn-glycerol <=> Phosphatidate. ATP + 1,2-Diacyl-sn-glycerol <=> ADP + Phosphatidate (R02240, EC 2.7.1.107). Catalysed by diacylglycerol kinase (ATP): JW646_13190.
Phosphatidylethanolamine <=> 1,2-Diacyl-sn-glycerol. Phosphatidylethanolamine + H2O <=> 1,2-Diacyl-sn-glycerol + Ethanolamine phosphate (R02052, EC 3.1.4.3). Catalysed by phospholipase C: JW646_11075.
S-Adenosylmethioninamine + Putrescine <=> Spermidine. S-Adenosylmethioninamine + Putrescine <=> 5'-Methylthioadenosine + Spermidine (R01920, EC 2.5.1.16). Catalysed by spermidine synthase: speE (JW646_13020).
sn-Glycerol 3-phosphate <=> Glycerone phosphate. sn-Glycerol 3-phosphate + NAD+ <=> Glycerone phosphate + NADH + H+ (R00842, EC 1.1.1.94). Catalysed by glycerol-3-phosphate dehydrogenase (NAD(P)+): JW646_14160.
sn-Glycerol 3-phosphate <=> Glycerone phosphate. sn-Glycerol 3-phosphate + NADP+ <=> Glycerone phosphate + NADPH + H+ (R00844, EC 1.1.1.94). Catalysed by glycerol-3-phosphate dehydrogenase (NAD(P)+): JW646_14160.
sn-Glycerol 3-phosphate <=> Glycerone phosphate. sn-Glycerol 3-phosphate + FAD <=> Glycerone phosphate + FADH2 (R00848, EC 1.1.5.3). Catalysed by glycerol-3-phosphate dehydrogenase: JW646_05160, JW646_07255.
sn-Glycerol 3-phosphate <=> 1-Acyl-sn-glycerol 3-phosphate. Acyl phosphate + sn-Glycerol 3-phosphate <=> 1-Acyl-sn-glycerol 3-phosphate + Orthophosphate (R12241, EC 2.3.1.275). Catalysed by acyl phosphate:glycerol-3-phosphate acyltransferase: plsY (JW646_14155).
D-Ribulose 5-phosphate <=> D-Xylulose 5-phosphate (R01529, EC 5.1.3.1). Catalysed by ribulose-phosphate 3-epimerase: rpe (JW646_14360).
D-Fructose 6-phosphate <=> D-Fructose 1,6-bisphosphate. ATP + D-Fructose 6-phosphate <=> ADP + D-Fructose 1,6-bisphosphate (R00756, EC 2.7.1.11). Catalysed by 6-phosphofructokinase 1: pfkA (JW646_07855).
D-Fructose 1,6-bisphosphate <=> Glycerone phosphate + D-Glyceraldehyde 3-phosphate (R01068, EC 4.1.2.13). Catalysed by fructose-bisphosphate aldolase, class II: JW646_06185, fba (JW646_10585).
D-Glyceraldehyde 3-phosphate <=> Glycerone phosphate (R01015, EC 5.3.1.1). Catalysed by triosephosphate isomerase (TIM): tpiA (JW646_07225).
D-Glyceraldehyde 3-phosphate <=> 3-Phospho-D-glyceroyl phosphate. D-Glyceraldehyde 3-phosphate + Orthophosphate + NAD+ <=> 3-Phospho-D-glyceroyl phosphate + NADH + H+ (R01061, EC 1.2.1.12). Catalysed by glyceraldehyde 3-phosphate dehydrogenase (phosphorylating): gap (JW646_00805), gap (JW646_07235).
D-Glyceraldehyde 3-phosphate + D-Fructose 6-phosphate <=> D-Erythrose 4-phosphate + D-Xylulose 5-phosphate. D-Fructose 6-phosphate + D-Glyceraldehyde 3-phosphate <=> D-Erythrose 4-phosphate + D-Xylulose 5-phosphate (R01067, EC 2.2.1.1). Catalysed by transketolase: JW646_08080, JW646_08085, JW646_09605, JW646_09610.
D-Glyceraldehyde 3-phosphate + Sedoheptulose 7-phosphate <=> D-Xylulose 5-phosphate + D-Ribose 5-phosphate. Sedoheptulose 7-phosphate + D-Glyceraldehyde 3-phosphate <=> D-Ribose 5-phosphate + D-Xylulose 5-phosphate (R01641, EC 2.2.1.1). Catalysed by transketolase: JW646_08080, JW646_08085, JW646_09605, JW646_09610.
D-Ribose 5-phosphate <=> 5-Phospho-alpha-D-ribose 1-diphosphate. ATP + D-Ribose 5-phosphate <=> AMP + 5-Phospho-alpha-D-ribose 1-diphosphate (R01049, EC 2.7.6.1). Catalysed by ribose-phosphate pyrophosphokinase: JW646_08295.
D-Ribose 5-phosphate <=> D-Ribulose 5-phosphate (R01056, EC 5.3.1.6). Catalysed by ribose 5-phosphate isomerase B: rpiB (JW646_08160).
D-Glyceraldehyde 3-phosphate + Sedoheptulose 7-phosphate <=> D-Erythrose 4-phosphate + D-Fructose 6-phosphate. Sedoheptulose 7-phosphate + D-Glyceraldehyde 3-phosphate <=> D-Erythrose 4-phosphate + D-Fructose 6-phosphate (R08575, EC 2.2.1.2). Catalysed by transaldolase: fsa (JW646_01450), fsa (JW646_09615).
D-Fructose 6-phosphate <=> D-Fructose 1,6-bisphosphate. D-Fructose 1,6-bisphosphate + H2O <=> D-Fructose 6-phosphate + Orthophosphate (R00762, EC 3.1.3.11). Catalysed by fructose-1,6-bisphosphatase II: glpX (JW646_08205); fructose-1,6-bisphosphatase III: JW646_03820.
L-2-Aminoadipate <=> 2-Oxoadipate. L-2-Aminoadipate + 2-Oxoglutarate <=> 2-Oxoadipate + L-Glutamate (R01939, EC 2.6.1.39). Catalysed by 2-aminoadipate transaminase: JW646_04510, JW646_09455.
2-Oxoadipate <=> Glutaryl-CoA. 2-Oxoadipate + CoA + NAD+ <=> Glutaryl-CoA + CO2 + NADH + H+ (R01933, EC 1.2.1.-). Catalysed by dihydrolipoyl dehydrogenase: lpdA.
S-Adenosyl-L-methionine <=> S-Adenosylmethioninamine. S-Adenosyl-L-methionine + H+ <=> S-Adenosylmethioninamine + CO2 (R00178, EC 4.1.1.50). Catalysed by S-adenosylmethionine decarboxylase: speD (JW646_13015).
L-Arginine <=> Urea + L-Ornithine. L-Arginine + H2O <=> L-Ornithine + Urea (R00551, EC 3.5.3.1). Catalysed by arginase: rocF (JW646_00415).
L-Arginine <=> Agmatine. L-Arginine <=> Agmatine + CO2 (R00566, EC 4.1.1.19). Catalysed by arginine decarboxylase: JW646_08505, JW646_13010.
Agmatine <=> Putrescine. Agmatine + H2O <=> Putrescine + Urea (R01157, EC 3.5.3.11). Catalysed by agmatinase: speB (JW646_13025).
Prephenate <=> 3-(4-Hydroxyphenyl)pyruvate. Prephenate + NAD+ <=> 3-(4-Hydroxyphenyl)pyruvate + CO2 + NADH + H+ (R01728, EC 1.3.1.12). Catalysed by prephenate dehydrogenase: JW646_15930.
Isocitrate <=> 2-Oxoglutarate. Isocitrate + NAD+ <=> 2-Oxoglutarate + CO2 + NADH + H+ (R00709, EC 1.1.1.41). Catalysed by isocitrate dehydrogenase (NAD+): JW646_18070.
(S)-Malate <=> Fumarate. (S)-Malate <=> Fumarate + H2O (R01082, EC 4.2.1.2). Catalysed by fumarate hydratase subunit alpha: JW646_04990; fumarate hydratase subunit beta: JW646_04985.
D-Glucose 1-phosphate <=> alpha-D-Glucose 6-phosphate (R00959, EC 5.4.2.2). Catalysed by phosphoglucomutase: JW646_00845.
alpha-D-Glucose 6-phosphate <=> beta-D-Glucose 6-phosphate (R02739, EC 5.3.1.9). Catalysed by glucose-6-phosphate isomerase: JW646_07645.
alpha-D-Glucose 6-phosphate <=> beta-D-Fructose 6-phosphate (R02740, EC 5.3.1.9). Catalysed by glucose-6-phosphate isomerase: JW646_07645.
alpha-D-Glucose 6-phosphate <=> D-Fructose 6-phosphate (R13199, EC 5.3.1.9). Catalysed by glucose-6-phosphate isomerase: JW646_07645.
D-Glucose 1-phosphate <=> D-Glucose 6-phosphate (R08639, EC 5.4.2.2). Catalysed by phosphoglucomutase: JW646_00845.
D-Glucose 6-phosphate <=> D-Glucose. ATP + D-Glucose <=> ADP + D-Glucose 6-phosphate (R00299, EC 2.7.1.2). Catalysed by glucokinase: JW646_05575.
D-Glucose 6-phosphate <=> D-Fructose 6-phosphate (R00771, EC 5.3.1.9). Catalysed by glucose-6-phosphate isomerase: JW646_07645.
Starch <=> D-Glucose 1-phosphate. Starch + Orthophosphate <=> Amylose + D-Glucose 1-phosphate (R02111, EC 2.4.1.1). Catalysed by glycogen phosphorylase: glgP (JW646_09300), JW646_11570; 4-alpha-glucanotransferase: malQ (JW646_09280).
L-Homoserine <=> O-Succinyl-L-homoserine. Succinyl-CoA + L-Homoserine <=> CoA + O-Succinyl-L-homoserine (R01777, EC 2.3.1.46). Catalysed by homoserine O-succinyltransferase/O-acetyltransferase: metA (JW646_13970).
Succinate <=> Succinyl-CoA. Succinyl-CoA + Acetate <=> Acetyl-CoA + Succinate (R10343, EC 2.8.3.18). Catalysed by succinyl-CoA:acetate CoA-transferase: JW646_06260.
L-Threonine <=> Glycine. L-Threonine <=> Glycine + Acetaldehyde (R00751, EC 4.1.2.48). Catalysed by threonine aldolase: JW646_18865.
L-Threonine <=> 2-Oxobutanoate. L-Threonine <=> 2-Oxobutanoate + Ammonia (R00996, EC 4.3.1.19). Catalysed by threonine dehydratase: ilvA.
Penicillin <=> Penicilloic acid. Penicillin + H2O <=> Penicilloic acid (R06363, EC 3.5.2.6). Catalysed by beta-lactamase class A: JW646_11810.
Aminofructose 6-phosphate <=> Iminoerythrose 4-phosphate. Aminofructose 6-phosphate + D-Ribose 5-phosphate <=> Iminoerythrose 4-phosphate + Sedoheptulose 7-phosphate (R06590, EC 2.2.1.1). Catalysed by transketolase: JW646_08080, JW646_08085, JW646_09605, JW646_09610.
4,4'-Diapolycopenedial <=> 4,4'-Diapolycopene-4,4'-dioate. 4,4'-Diapolycopenedial + 2 H2O + 2 Acceptor <=> 4,4'-Diapolycopene-4,4'-dioate + 2 Reduced acceptor (R11914, EC 1.2.99.10). Catalysed by 4,4'-diapolycopenoate synthase / 4,4'-diaponeurosporenal dehydrogenase: JW646_16765.
AMP <=> ADP. ATP + AMP <=> 2 ADP (R00127, EC 2.7.4.3). Catalysed by adenylate kinase: JW646_08690.
IMP <=> 1-(5'-Phosphoribosyl)-5-formamido-4-imidazolecarboxamide. IMP + H2O <=> 1-(5'-Phosphoribosyl)-5-formamido-4-imidazolecarboxamide (R01127, EC 3.5.4.10). Catalysed by phosphoribosylaminoimidazolecarboxamide formyltransferase / IMP cyclohydrolase: purH (JW646_10340).
IMP <=> Xanthosine 5'-phosphate. IMP + NAD+ + H2O <=> Xanthosine 5'-phosphate + NADH + H+ (R01130, EC 1.1.1.205). Catalysed by IMP dehydrogenase: guaB (JW646_10290).
Xanthosine 5'-phosphate <=> Xanthine. Xanthosine 5'-phosphate + Diphosphate <=> Xanthine + 5-Phospho-alpha-D-ribose 1-diphosphate (R02142, EC 2.4.2.22, 2.4.2.8). Catalysed by hypoxanthine phosphoribosyltransferase: hpt (JW646_04010), hpt (JW646_07480); xanthine phosphoribosyltransferase: JW646_07575.
Xanthosine 5'-phosphate <=> Xanthosine. Xanthosine 5'-phosphate + H2O <=> Xanthosine + Orthophosphate (R02719, EC 3.1.3.5). Catalysed by 5'/3'-nucleotidase: surE (JW646_02900).
Xanthosine <=> Xanthine. Xanthosine + Orthophosphate <=> Xanthine + alpha-D-Ribose 1-phosphate (R02297, EC 2.4.2.1). Catalysed by purine-nucleoside phosphorylase: JW646_03285; purine-nucleoside phosphorylase: deoD (JW646_18680); purine/pyrimidine-nucleoside phosphorylase: JW646_00585.
L-Asparagine <=> L-Aspartate. ATP + L-Aspartate + Ammonia <=> AMP + Diphosphate + L-Asparagine (R00483, EC 6.3.1.1). Catalysed by aspartate--ammonia ligase: asnA (JW646_13880).
L-Asparagine <=> L-Aspartate. L-Asparagine + H2O <=> L-Aspartate + Ammonia (R00485, EC 3.5.1.1). Catalysed by L-asparaginase: JW646_10985.
(S)-Lactate <=> Pyruvate. (S)-Lactate + NAD+ <=> Pyruvate + NADH + H+ (R00703, EC 1.1.1.27). Catalysed by L-lactate dehydrogenase: JW646_06715, JW646_12480, JW646_17870.
Ethanol <=> Acetaldehyde. Ethanol + NAD+ <=> Acetaldehyde + NADH + H+ (R00754, EC 1.1.1.1). Catalysed by acetaldehyde dehydrogenase / alcohol dehydrogenase: adhE (JW646_06585), adhE (JW646_13850), adhE (JW646_13875); alcohol dehydrogenase: JW646_00890.
5-Phosphoribosylamine <=> 5-Phospho-alpha-D-ribose 1-diphosphate. 5-Phosphoribosylamine + Diphosphate + L-Glutamate <=> L-Glutamine + 5-Phospho-alpha-D-ribose 1-diphosphate + H2O (R01072, EC 2.4.2.14). Catalysed by amidophosphoribosyltransferase: purF (JW646_10325).
L-Leucine <=> 4-Methyl-2-oxopentanoate. L-Leucine + 2-Oxoglutarate <=> 4-Methyl-2-oxopentanoate + L-Glutamate (R01090, EC 2.6.1.42). Catalysed by branched-chain amino acid aminotransferase: JW646_12720.
Butanoyl-CoA <=> Crotonoyl-CoA. Butanoyl-CoA + NAD+ <=> Crotonoyl-CoA + NADH + H+ (R01171, EC 1.3.1.44). Catalysed by enoyl-[acyl-carrier protein] reductase / trans-2-enoyl-CoA reductase (NAD+): JW646_12235.
Butanoyl-CoA <=> Crotonoyl-CoA. Butanoyl-CoA + FAD <=> FADH2 + Crotonoyl-CoA (R01175, EC 1.3.8.1). Catalysed by butyryl-CoA dehydrogenase: JW646_07200.
alpha-D-Glucose <=> beta-D-Glucose (R01602, EC 5.1.3.3). Catalysed by aldose 1-epimerase: JW646_12490.
beta-D-Glucose <=> beta-D-Glucose 6-phosphate. ATP + beta-D-Glucose <=> ADP + beta-D-Glucose 6-phosphate (R01600, EC 2.7.1.2). Catalysed by glucokinase: JW646_05575.
Apo-[acyl-carrier protein] <=> Acyl-carrier protein. CoA + Apo-[acyl-carrier protein] <=> Adenosine 3',5'-bisphosphate + Acyl-carrier protein (R01625, EC 2.7.8.7). Catalysed by holo-[acyl-carrier protein] synthase: acpS (JW646_06580).
alpha-D-Glucose <=> alpha-D-Glucose 6-phosphate. ATP + alpha-D-Glucose <=> ADP + alpha-D-Glucose 6-phosphate (R01786, EC 2.7.1.2). Catalysed by glucokinase: JW646_05575.
Prunasin <=> Mandelonitrile. Prunasin + H2O <=> Mandelonitrile + D-Glucose (R02558, EC 3.2.1.21). Catalysed by beta-glucosidase: JW646_05810.
N6-Acetyl-LL-2,6-diaminoheptanedioate <=> LL-2,6-Diaminoheptanedioate. N6-Acetyl-LL-2,6-diaminoheptanedioate + H2O <=> Acetate + LL-2,6-Diaminoheptanedioate (R02733, EC 3.5.1.47). Catalysed by N-acetyldiaminopimelate deacetylase: JW646_07395.
Prunasin <=> Amygdalin. Prunasin + D-Glucose <=> Amygdalin + H2O (R02985, EC 3.2.1.21). Catalysed by beta-glucosidase: JW646_05810.
(S)-2-Methylbutanoyl-CoA <=> 2-Methylbut-2-enoyl-CoA. (S)-2-Methylbutanoyl-CoA + Acceptor <=> 2-Methylbut-2-enoyl-CoA + Reduced acceptor (R03172, EC 1.3.8.1). Catalysed by butyryl-CoA dehydrogenase: JW646_07200.
5-Phosphoribosylamine <=> 5'-Phosphoribosylglycinamide. ATP + 5-Phosphoribosylamine + Glycine <=> ADP + Orthophosphate + 5'-Phosphoribosylglycinamide (R04144, EC 6.3.4.13). Catalysed by phosphoribosylamine---glycine ligase: purD (JW646_10345).
5'-Phosphoribosylglycinamide <=> 5'-Phosphoribosyl-N-formylglycinamide. 10-Formyltetrahydrofolate + 5'-Phosphoribosylglycinamide <=> Tetrahydrofolate + 5'-Phosphoribosyl-N-formylglycinamide (R04325, EC 2.1.2.2). Catalysed by phosphoribosylglycinamide formyltransferase 1: purN (JW646_10335).
5'-Phosphoribosyl-N-formylglycinamide <=> 2-(Formamido)-N1-(5'-phosphoribosyl)acetamidine. ATP + 5'-Phosphoribosyl-N-formylglycinamide + L-Glutamine + H2O <=> ADP + Orthophosphate + 2-(Formamido)-N1-(5'-phosphoribosyl)acetamidine + L-Glutamate (R04463, EC 6.3.5.3). Catalysed by phosphoribosylformylglycinamidine synthase: JW646_10350.
2-(Formamido)-N1-(5'-phosphoribosyl)acetamidine <=> Aminoimidazole ribotide. ATP + 2-(Formamido)-N1-(5'-phosphoribosyl)acetamidine <=> ADP + Orthophosphate + Aminoimidazole ribotide (R04208, EC 6.3.3.1). Catalysed by phosphoribosylformylglycinamidine cyclo-ligase: purM (JW646_10330).
5-Carboxyamino-1-(5-phospho-D-ribosyl)imidazole <=> 1-(5-Phospho-D-ribosyl)-5-amino-4-imidazolecarboxylate (R07405, EC 5.4.99.18). Catalysed by 5-(carboxyamino)imidazole ribonucleotide mutase: purE (JW646_10315).
1-(5-Phospho-D-ribosyl)-5-amino-4-imidazolecarboxylate <=> 1-(5'-Phosphoribosyl)-5-amino-4-(N-succinocarboxamide)-imidazole. ATP + 1-(5-Phospho-D-ribosyl)-5-amino-4-imidazolecarboxylate + L-Aspartate <=> ADP + Orthophosphate + 1-(5'-Phosphoribosyl)-5-amino-4-(N-succinocarboxamide)-imidazole (R04591, EC 6.3.2.6). Catalysed by phosphoribosylaminoimidazole-succinocarboxamide synthase: JW646_10320.
1-(5'-Phosphoribosyl)-5-amino-4-(N-succinocarboxamide)-imidazole <=> 1-(5'-Phosphoribosyl)-5-amino-4-imidazolecarboxamide. 1-(5'-Phosphoribosyl)-5-amino-4-(N-succinocarboxamide)-imidazole <=> Fumarate + 1-(5'-Phosphoribosyl)-5-amino-4-imidazolecarboxamide (R04559, EC 4.3.2.2). Catalysed by adenylosuccinate lyase: purB (JW646_15260).
1-(5'-Phosphoribosyl)-5-amino-4-imidazolecarboxamide <=> 1-(5'-Phosphoribosyl)-5-formamido-4-imidazolecarboxamide. 10-Formyltetrahydrofolate + 1-(5'-Phosphoribosyl)-5-amino-4-imidazolecarboxamide <=> Tetrahydrofolate + 1-(5'-Phosphoribosyl)-5-formamido-4-imidazolecarboxamide (R04560, EC 2.1.2.3). Catalysed by phosphoribosylaminoimidazolecarboxamide formyltransferase / IMP cyclohydrolase: purH.
UDP-glucose <=> D-Glucose 1-phosphate. UTP + D-Glucose 1-phosphate <=> Diphosphate + UDP-glucose (R00289, EC 2.7.7.9). Catalysed by UTP--glucose-1-phosphate uridylyltransferase: galU (JW646_04255), galU (JW646_08210).
Enzyme N6-(dihydrolipoyl)lysine + NAD+ <=> Enzyme N6-(lipoyl)lysine + NADH + H+ (R07618, EC 1.8.1.4). Catalysed by dihydrolipoyl dehydrogenase: lpdA.

[Other genes on the map]
ppdK (JW646_13235): pyruvate, phosphate dikinase [K01006; EC 2.7.9.1]
plsX (JW646_14430): phosphate acyltransferase PlsX [K03621; EC 2.3.1.274]

[Modules complete in this genome]
Lysine biosynthesis, DAP aminotransferase pathway, aspartate => lysine (M00527)
Cysteine biosynthesis, serine => cysteine (M00021)
Shikimate pathway, phosphoenolpyruvate + erythrose-4P => chorismate (M00022)
Histidine biosynthesis, PRPP => histidine (M00026)
Threonine biosynthesis, aspartate => homoserine => threonine (M00018)

[Related pathways]
Glycolysis / Gluconeogenesis; Citrate cycle (TCA cycle); Pentose phosphate pathway; Mycolic acid biosynthesis; Ubiquinone and other terpenoid-quinone biosynthesis; Arginine biosynthesis; Purine metabolism; Alanine, aspartate and glutamate metabolism; Glycine, serine and threonine metabolism; Monobactam biosynthesis; Cysteine and methionine metabolism; Valine, leucine and isoleucine degradation; Valine, leucine and isoleucine biosynthesis; Lysine biosynthesis; Histidine metabolism; Tryptophan metabolism; Phenylalanine, tyrosine and tryptophan biosynthesis; Novobiocin biosynthesis; Cyanoamino acid metabolism; Starch and sucrose metabolism; Streptomycin biosynthesis; Polyketide sugar unit biosynthesis; Acarbose and validamycin biosynthesis; Glycerophospholipid metabolism; Glyoxylate and dicarboxylate metabolism; Butanoate metabolism; Riboflavin metabolism; Pantothenate and CoA biosynthesis; Porphyrin metabolism; Terpenoid backbone biosynthesis; Biosynthesis of various plant secondary metabolites
